Shewanella oneidensis MR-1 SEED model (ModelSEED/ProjectNotebooks): Deoxyribose and Deoxynucleoside Catabolism
Organism: Shewanella oneidensis
6 reactions and 6 genes.

1. Deoxyguanosine:orthophosphate ribosyltransferase (rxn01446), EC 2.4.2.1
   Phosphate + H+ + Deoxyguanosine ⇌ Guanine + deoxyribose-1-phosphate  (cytosol)
   Genes: peg.1132 or peg.2470 or peg.92

2. Deoxyadenosine:orthophosphate ribosyltransferase (rxn01859), EC 2.4.2.1
   Phosphate + H+ + Deoxyadenosine ⇌ Adenine + deoxyribose-1-phosphate  (cytosol)
   Genes: peg.1132 or peg.2470 or peg.92

3. 2-Deoxy-D-ribose 1-phosphate 1,5-phosphomutase (rxn01986), EC 5.4.2.7
   deoxyribose-1-phosphate ⇌ deoxyribose-5-phosphate  (cytosol)
   Genes: peg.1131

4. 2-Deoxy-D-ribose-5-phosphate acetaldehyde-lyase (rxn00784), EC 4.1.2.4
   deoxyribose-5-phosphate ⇌ Acetaldehyde + Glyceraldehyde3-phosphate  (cytosol)
   Genes: peg.1129

5. Deoxyribokinase (rxn01987), EC 2.7.1.15
   ADP + deoxyribose-5-phosphate ⇌ ATP + Thyminose  (cytosol)
   Genes: peg.755

6. D-Ribose 1,5-phosphomutase (rxn00778), EC 5.4.2.2
   Ribose 1-phosphate ⇌ ribose-5-phosphate  (cytosol)
   Genes: peg.1131

Genes: peg.1132, peg.2470, peg.92, peg.1131, peg.1129, peg.755